One subsystem of Limosilactobacillus_ingluviei_MAG_01_testmultiplegenomes (TheMEMOLab/SalmonMicrobialGenomeAtlas_SMGA), a genome-scale metabolic model of Limosilactobacillus ingluviei: 3 reactions and 2 genes.

1. 1,4-beta-D-Glucan glucohydrolase, EC 3.2.1.21, 3.2.1.74
   cellobiose + H2O => 2 D-glucose  (cytosol)
   Genes: Limosilactobacillus_ingluviei_MAG_01__testmultiplegenomes.RAST.CDS.991

2. Maltose phosphorylase
   Maltose + phosphate <=> beta D-Glucose 1-phosphate + D-glucose  (cytosol)
   Genes: Limosilactobacillus_ingluviei_MAG_01__testmultiplegenomes.RAST.CDS.435

3. alpha,alpha-Trehalose:orthophosphate beta-D-glucosyltransferase
   phosphate + Trehalose <=> beta D-Glucose 1-phosphate + D-glucose  (cytosol)
   Genes: Limosilactobacillus_ingluviei_MAG_01__testmultiplegenomes.RAST.CDS.435

Subsystem: Starch and sucrose metabolism